One subsystem of cerevisiaeMod2accoa (notblank/Sacaromises-B-and-C), a genome-scale metabolic model of Saccharomyces cerevisiae S288C: 5 reactions and 5 genes.
The model file names no subsystems; reactions are grouped by the subsystem or pathway that their identifiers have in BiGG, VMH, KEGG or MetaCyc, so a group may be only a fragment of its pathway.

- Acetyl-CoA + L-Glutamate -> N-Acetyl-L-glutamate + Coenzyme A + H+ in the mitochondria. N acteylglutamate synthase  mitochondrial (EC 2.3.1.1), encoded by ARG7 [YMR062C] or ARG2 [YJL071W].
- N-Acetyl-L-glutamyl 5-phosphate + H+ + Nicotinamide adenine dinucleotide phosphate - reduced -> N-Acetyl-L-glutamate 5-semialdehyde + Nicotinamide adenine dinucleotide phosphate + Phosphate in the mitochondria. N acetyl g glutamyl phosphate reductase  irreversible  mitochondrial (EC 1.2.1.38), encoded by ARG56 [YER069W].
- L-Arginine + H2O -> Ornithine + Urea in the cytosol. Arginase (EC 3.5.3.1), encoded by CAR1 [YPL111W].
- CO2 + H2O <-> H+ + Bicarbonate in the mitochondria. HCO3 equilibration reaction (EC 4.2.1.1), no gene assigned.
- S-Adenosylmethioninamine + Spermidine -> 5-Methylthioadenosine + H+ + Spermine in the cytosol. Spermine synthase (EC 2.5.1.16, 2.5.1.22), encoded by SPE4 [YLR146C].

Subsystem: Urea cycle/amino group metabolism